Transport, periplasmatic in Escherichia coli KTE12 (part 1 of 6)
Subsystem of AGORA2 Escherichia coli KTE12, a genome-scale metabolic model of Escherichia coli KTE12, version 2.01. It holds 1161 reactions.

reaction | equation | compartment | EC | gene rule | PMID
1,5-Diaminopentane diffusion extracellular to periplasm | 1,5-Diaminopentane [extracellular space] <-> 1,5-Diaminopentane [periplasm] | several | - | - | -
Lysine/Cadaverine antiporter, periplasmatic | 1,5-Diaminopentane [cytosol] + proton [periplasm] + L-lysine [periplasm] <-> 1,5-Diaminopentane [periplasm] + proton [cytosol] + L-lysine [cytosol] | several | - | - | -
L-lysine reversible transport via proton symport, periplasmatic | proton [periplasm] + L-lysine [periplasm] <-> proton [cytosol] + L-lysine [cytosol] | several | - | - | -
L-lysine transport out via proton antiport (cytoplasm to extracellular), periplasmatic | proton [periplasm] + L-lysine [cytosol] -> proton [cytosol] + L-lysine [periplasm] | several | - | - | -
L-lysine diffusion extracellular to periplasm | L-lysine [extracellular space] <-> L-lysine [periplasm] | several | - | - | -
1,5-Diaminopentane (cadaverine) export, periplasmatic | 1,5-Diaminopentane [cytosol] -> 1,5-Diaminopentane [periplasm] | several | - | - | -
1-hydroxy S-ibuprofen-glucuronide diffusion extracellular to periplasm | 1-hydroxy S-ibuprofen-glucuronide [extracellular space] <-> 1-hydroxy S-ibuprofen-glucuronide [periplasm] | several | - | - | -
Glucuronate transport in via proton symport (in),1-hydroxy S-ibuprofen-glucuronide, periplasmatic | 1-hydroxy S-ibuprofen-glucuronide [periplasm] + proton [periplasm] -> 1-hydroxy S-ibuprofen-glucuronide [cytosol] + proton [cytosol] | several | - | - | -
beta-glucuronidase reaction product export,1-hydroxy S-ibuprofen, periplasmatic | 1-hydroxy S-ibuprofen [cytosol] -> 1-hydroxy S-ibuprofen [periplasm] | several | - | - | -
1-hydroxy S-ibuprofen diffusion extracellular to periplasm | 1-hydroxy S-ibuprofen [extracellular space] <-> 1-hydroxy S-ibuprofen [periplasm] | several | - | - | -
1-OH-midazolam-glucuronide diffusion extracellular to periplasm | 1-OH-midazolam-glucuronide [extracellular space] <-> 1-OH-midazolam-glucuronide [periplasm] | several | - | - | -
Glucuronate transport in via proton symport 1-OH-midazolam-glucuronide, periplasmatic | 1-OH-midazolam-glucuronide [periplasm] + proton [periplasm] -> 1-OH-midazolam-glucuronide [cytosol] + proton [cytosol] | several | - | - | -
beta-glucuronidase reaction product export 1-OH-midazolam, periplasmatic | 1-OH-midazolam [cytosol] -> 1-OH-midazolam [periplasm] | several | - | - | -
1-OH-midazolam diffusion extracellular to periplasm | 1-OH-midazolam [extracellular space] <-> 1-OH-midazolam [periplasm] | several | - | - | -
2-Dehydro-3-deoxy-D-gluconate diffusion extracellular to periplasm | 2-Dehydro-3-deoxy-D-gluconate [extracellular space] <-> 2-Dehydro-3-deoxy-D-gluconate [periplasm] | several | - | - | -
2-dehydro-3-deoxy-D-gluconate transport via proton symport, reversible, periplasmatic | 2-Dehydro-3-deoxy-D-gluconate [periplasm] + proton [periplasm] <-> 2-Dehydro-3-deoxy-D-gluconate [cytosol] + proton [cytosol] | several | - | - | -
2-Demethylmenaquinone 8 diffusion extracellular to periplasm | 2-Demethylmenaquinone 8 [extracellular space] <-> 2-Demethylmenaquinone 8 [periplasm] | several | - | - | -
2-Demethylmenaquinone 8 uptake via ABC transporter, periplasmatic | 2-Demethylmenaquinone 8 [periplasm] + ATP [cytosol] + Water [cytosol] -> 2-Demethylmenaquinone 8 [cytosol] + ADP [cytosol] + proton [cytosol] + hydrogenphosphate [cytosol] | several | - | - | -
2-hydroxy-atorvastatin-acyl-glucuronide diffusion extracellular to periplasm | 2-hydroxy-atorvastatin-acyl-glucuronide [extracellular space] <-> 2-hydroxy-atorvastatin-acyl-glucuronide [periplasm] | several | - | - | -
Glucuronate transport in via proton symport 2-hydroxy-atorvastatin-acyl-glucuronide, periplasmatic | 2-hydroxy-atorvastatin-acyl-glucuronide [periplasm] + proton [periplasm] -> 2-hydroxy-atorvastatin-acyl-glucuronide [cytosol] + proton [cytosol] | several | - | - | -
beta-glucuronidase reaction product export 2-hydroxy-atorvastatin-acid / ortho-hydroxy-atorvastatin acid, periplasmatic | 2-hydroxy-atorvastatin-acid / ortho-hydroxy-atorvastatin acid [cytosol] -> 2-hydroxy-atorvastatin-acid / ortho-hydroxy-atorvastatin acid [periplasm] | several | - | - | -
2-hydroxy-atorvastatin-acid / ortho-hydroxy-atorvastatin acid diffusion extracellular to periplasm | 2-hydroxy-atorvastatin-acid / ortho-hydroxy-atorvastatin acid [extracellular space] <-> 2-hydroxy-atorvastatin-acid / ortho-hydroxy-atorvastatin acid [periplasm] | several | - | - | -
2-hydroxy-atorvastatin-lactone-glucuronide diffusion extracellular to periplasm | 2-hydroxy-atorvastatin-lactone-glucuronide [extracellular space] <-> 2-hydroxy-atorvastatin-lactone-glucuronide [periplasm] | several | - | - | -
Glucuronate transport in via proton symport 2-hydroxy-atorvastatin-lactone-glucuronide, periplasmatic | 2-hydroxy-atorvastatin-lactone-glucuronide [periplasm] + proton [periplasm] -> 2-hydroxy-atorvastatin-lactone-glucuronide [cytosol] + proton [cytosol] | several | - | - | -
beta-glucuronidase reaction product export 2-hydroxy-atorvastatin-lactone / ortho-hydroxy-atorvastatin lactone, periplasmatic | 2-hydroxy-atorvastatin-lactone / ortho-hydroxy-atorvastatin lactone [cytosol] -> 2-hydroxy-atorvastatin-lactone / ortho-hydroxy-atorvastatin lactone [periplasm] | several | - | - | -
2-hydroxy-atorvastatin-lactone / ortho-hydroxy-atorvastatin lactone diffusion extracellular to periplasm | 2-hydroxy-atorvastatin-lactone / ortho-hydroxy-atorvastatin lactone [extracellular space] <-> 2-hydroxy-atorvastatin-lactone / ortho-hydroxy-atorvastatin lactone [periplasm] | several | - | - | -
2-hydroxy S-ibuprofen-glucuronide diffusion extracellular to periplasm | 2-hydroxy S-ibuprofen-glucuronide [extracellular space] <-> 2-hydroxy S-ibuprofen-glucuronide [periplasm] | several | - | - | -
Glucuronate transport in via proton symport (in),2-hydroxy S-ibuprofen-glucuronide, periplasmatic | 2-hydroxy S-ibuprofen-glucuronide [periplasm] + proton [periplasm] -> 2-hydroxy S-ibuprofen-glucuronide [cytosol] + proton [cytosol] | several | - | - | -
beta-glucuronidase reaction product export,2-hydroxy-S-ibuprofen, periplasmatic | 2-hydroxy-S-ibuprofen [cytosol] -> 2-hydroxy-S-ibuprofen [periplasm] | several | - | - | -
2-hydroxy-S-ibuprofen diffusion extracellular to periplasm | 2-hydroxy-S-ibuprofen [extracellular space] <-> 2-hydroxy-S-ibuprofen [periplasm] | several | - | - | -
2-Hydroxyphenylacetate diffusion extracellular to periplasm | 2-Hydroxyphenylacetate [extracellular space] <-> 2-Hydroxyphenylacetate [periplasm] | several | - | - | -
2-Hydroxyphenylacetate transport in via proton symport reversible, periplasmatic | 2-Hydroxyphenylacetate [periplasm] + proton [periplasm] <-> 2-Hydroxyphenylacetate [cytosol] + proton [cytosol] | several | - | - | -
2-Oxobutanoate diffusion extracellular to periplasm | 2-Oxobutanoate [extracellular space] <-> 2-Oxobutanoate [periplasm] | several | - | - | -
2-Oxobutanoate transport via proton symport, reversible, periplasmatic | 2-Oxobutanoate [periplasm] + proton [periplasm] <-> 2-Oxobutanoate [cytosol] + proton [cytosol] | several | - | - | -
2-Hydroxy Carbamazepine Glucuronide diffusion extracellular to periplasm | 2-Hydroxy Carbamazepine Glucuronide [extracellular space] <-> 2-Hydroxy Carbamazepine Glucuronide [periplasm] | several | - | - | -
Glucuronate transport in via proton symport 2-Hydroxy Carbamazepine Glucuronide, periplasmatic | 2-Hydroxy Carbamazepine Glucuronide [periplasm] + proton [periplasm] -> 2-Hydroxy Carbamazepine Glucuronide [cytosol] + proton [cytosol] | several | - | - | -
beta-glucuronidase reaction product export 2-Hydroxycarbamazepine, periplasmatic | 2-Hydroxycarbamazepine [cytosol] -> 2-Hydroxycarbamazepine [periplasm] | several | - | - | -
2-Hydroxycarbamazepine diffusion extracellular to periplasm | 2-Hydroxycarbamazepine [extracellular space] <-> 2-Hydroxycarbamazepine [periplasm] | several | - | - | -
2-Hydroxymetronidazole Glucuronide diffusion extracellular to periplasm | 2-Hydroxymetronidazole Glucuronide [extracellular space] <-> 2-Hydroxymetronidazole Glucuronide [periplasm] | several | - | - | -
Glucuronate transport in via proton symport 2-Hydroxymetronidazole Glucuronide, periplasmatic | 2-Hydroxymetronidazole Glucuronide [periplasm] + proton [periplasm] -> 2-Hydroxymetronidazole Glucuronide [cytosol] + proton [cytosol] | several | - | - | -
beta-glucuronidase reaction product export 2-Hydroxymetronidazole, periplasmatic | 2-Hydroxymetronidazole [cytosol] -> 2-Hydroxymetronidazole [periplasm] | several | - | - | -
2-Hydroxymetronidazole diffusion extracellular to periplasm | 2-Hydroxymetronidazole [extracellular space] <-> 2-Hydroxymetronidazole [periplasm] | several | - | - | -
(3,4-dihydroxyphenyl)acetate diffusion extracellular to periplasm | (3,4-dihydroxyphenyl)acetate [extracellular space] <-> (3,4-dihydroxyphenyl)acetate [periplasm] | several | - | - | -
(3,4-dihydroxyphenyl)acetate transport in via proton symport reversible, periplasmatic | (3,4-dihydroxyphenyl)acetate [periplasm] + proton [periplasm] <-> (3,4-dihydroxyphenyl)acetate [cytosol] + proton [cytosol] | several | - | - | -
L-dopa diffusion extracellular to periplasm | L-dopa [extracellular space] <-> L-dopa [periplasm] | several | - | - | -
L-Dopa/Dopamine antiport, periplasmatic | L-dopa [periplasm] + Dopamine [cytosol] <-> L-dopa [cytosol] + Dopamine [periplasm] | several | - | - | -
Dopamine diffusion extracellular to periplasm | Dopamine [extracellular space] <-> Dopamine [periplasm] | several | - | - | -
3-hydroxy S-ibuprofen-glucuronide diffusion extracellular to periplasm | 3-hydroxy S-ibuprofen-glucuronide [extracellular space] <-> 3-hydroxy S-ibuprofen-glucuronide [periplasm] | several | - | - | -
Glucuronate transport in via proton symport (in),3-hydroxy S-ibuprofen-glucuronide, periplasmatic | 3-hydroxy S-ibuprofen-glucuronide [periplasm] + proton [periplasm] -> 3-hydroxy S-ibuprofen-glucuronide [cytosol] + proton [cytosol] | several | - | - | -
beta-glucuronidase reaction product export,3-hydroxy S-ibuprofen, periplasmatic | 3-hydroxy S-ibuprofen [cytosol] -> 3-hydroxy S-ibuprofen [periplasm] | several | - | - | -
3-hydroxy S-ibuprofen diffusion extracellular to periplasm | 3-hydroxy S-ibuprofen [extracellular space] <-> 3-hydroxy S-ibuprofen [periplasm] | several | - | - | -
3-Hydroxyphenylacetate diffusion extracellular to periplasm | 3-Hydroxyphenylacetate [extracellular space] <-> 3-Hydroxyphenylacetate [periplasm] | several | - | - | -
3-Hydroxyphenylacetate transport in via proton symport reversible, periplasmatic | 3-Hydroxyphenylacetate [periplasm] + proton [periplasm] <-> 3-Hydroxyphenylacetate [cytosol] + proton [cytosol] | several | - | - | -
beta-glucuronidase reaction product export 3-methoxy-acetaminophen, periplasmatic | 3-methoxy-acetaminophen [cytosol] -> 3-methoxy-acetaminophen [periplasm] | several | - | - | -
3-methoxy-acetaminophen diffusion extracellular to periplasm | 3-methoxy-acetaminophen [extracellular space] <-> 3-methoxy-acetaminophen [periplasm] | several | - | - | -
3-Hydroxy Carbamazepine Glucuronide diffusion extracellular to periplasm | 3-Hydroxy Carbamazepine Glucuronide [extracellular space] <-> 3-Hydroxy Carbamazepine Glucuronide [periplasm] | several | - | - | -
Glucuronate transport in via proton symport 3-Hydroxy Carbamazepine Glucuronide, periplasmatic | 3-Hydroxy Carbamazepine Glucuronide [periplasm] + proton [periplasm] -> 3-Hydroxy Carbamazepine Glucuronide [cytosol] + proton [cytosol] | several | - | - | -
beta-glucuronidase reaction product export 3-Hydroxycarbamazepine, periplasmatic | 3-Hydroxycarbamazepine [cytosol] -> 3-Hydroxycarbamazepine [periplasm] | several | - | - | -
3-Hydroxycarbamazepine diffusion extracellular to periplasm | 3-Hydroxycarbamazepine [extracellular space] <-> 3-Hydroxycarbamazepine [periplasm] | several | - | - | -
3-Hydroxydesloratadine Glucuronide diffusion extracellular to periplasm | 3-Hydroxydesloratadine Glucuronide [extracellular space] <-> 3-Hydroxydesloratadine Glucuronide [periplasm] | several | - | - | -
Glucuronate transport in via proton symport 3-Hydroxydesloratadine Glucuronide, periplasmatic | 3-Hydroxydesloratadine Glucuronide [periplasm] + proton [periplasm] -> 3-Hydroxydesloratadine Glucuronide [cytosol] + proton [cytosol] | several | - | - | -
beta-glucuronidase reaction product export 3-Hydroxydesloratadine, periplasmatic | 3-Hydroxydesloratadine [cytosol] -> 3-Hydroxydesloratadine [periplasm] | several | - | - | -
3-Hydroxydesloratadine diffusion extracellular to periplasm | 3-Hydroxydesloratadine [extracellular space] <-> 3-Hydroxydesloratadine [periplasm] | several | - | - | -
3-Hydroxy N-Desethylamiodarone Glucuronide (3-Hydroxy_MDEA_Glc) (M15) diffusion extracellular to periplasm | 3-Hydroxy N-Desethylamiodarone Glucuronide (3-Hydroxy_MDEA_Glc) (M15) [extracellular space] <-> 3-Hydroxy N-Desethylamiodarone Glucuronide (3-Hydroxy_MDEA_Glc) (M15) [periplasm] | several | - | - | -
Glucuronate transport in via proton symport 3-Hydroxy N-Desethylamiodarone Glucuronide (3-Hydroxy_MDEA_Glc) (M15), periplasmatic | 3-Hydroxy N-Desethylamiodarone Glucuronide (3-Hydroxy_MDEA_Glc) (M15) [periplasm] + proton [periplasm] -> 3-Hydroxy N-Desethylamiodarone Glucuronide (3-Hydroxy_MDEA_Glc) (M15) [cytosol] + proton [cytosol] | several | - | - | -
beta-glucuronidase reaction product export 3-Hydroxy N-Desethylamiodarone (3-Hydroxy_MDEA) (M8), periplasmatic | 3-Hydroxy N-Desethylamiodarone (3-Hydroxy_MDEA) (M8) [cytosol] -> 3-Hydroxy N-Desethylamiodarone (3-Hydroxy_MDEA) (M8) [periplasm] | several | - | - | -
3-Hydroxy N-Desethylamiodarone (3-Hydroxy_MDEA) (M8) diffusion extracellular to periplasm | 3-Hydroxy N-Desethylamiodarone (3-Hydroxy_MDEA) (M8) [extracellular space] <-> 3-Hydroxy N-Desethylamiodarone (3-Hydroxy_MDEA) (M8) [periplasm] | several | - | - | -
3-Hydroxymorphinan O-Glucuronide diffusion extracellular to periplasm | 3-Hydroxymorphinan O-Glucuronide [extracellular space] <-> 3-Hydroxymorphinan O-Glucuronide [periplasm] | several | - | - | -
Glucuronate transport in via proton symport 3-Hydroxymorphinan O-Glucuronide, periplasmatic | 3-Hydroxymorphinan O-Glucuronide [periplasm] + proton [periplasm] -> 3-Hydroxymorphinan O-Glucuronide [cytosol] + proton [cytosol] | several | - | - | -
beta-glucuronidase reaction product export 3-Hydroxymorphinan, periplasmatic | 3-Hydroxymorphinan [cytosol] -> 3-Hydroxymorphinan [periplasm] | several | - | - | -
3-Hydroxymorphinan diffusion extracellular to periplasm | 3-Hydroxymorphinan [extracellular space] <-> 3-Hydroxymorphinan [periplasm] | several | - | - | -
4-Aminobutanoate diffusion extracellular to periplasm | 4-Aminobutanoate [extracellular space] <-> 4-Aminobutanoate [periplasm] | several | - | - | -
4-aminobutyrate reversible transport in via proton symport, irreversible, periplasmatic | 4-Aminobutanoate [periplasm] + proton [periplasm] -> 4-Aminobutanoate [cytosol] + proton [cytosol] | several | - | - | -
4-aminobutyrate/glutamate antiport, periplasmatic | 4-Aminobutanoate [cytosol] + L-glutamate [periplasm] <-> 4-Aminobutanoate [periplasm] + L-glutamate [cytosol] | several | - | - | -
4-Aminobenzoate diffusion extracellular to periplasm | 4-Aminobenzoate [extracellular space] <-> 4-Aminobenzoate [periplasm] | several | - | - | -
4-aminobenzoic acid transport via proton symport, periplasmatic | 4-Aminobenzoate [periplasm] + proton [periplasm] -> 4-Aminobenzoate [cytosol] + proton [cytosol] | several | - | - | -
4-Dehydroxytempol 1-O-Glucuronide diffusion extracellular to periplasm | 4-Dehydroxytempol 1-O-Glucuronide [extracellular space] <-> 4-Dehydroxytempol 1-O-Glucuronide [periplasm] | several | - | - | -
Glucuronate transport in via proton symport 4-Dehydroxytempol 1-O-Glucuronide, periplasmatic | 4-Dehydroxytempol 1-O-Glucuronide [periplasm] + proton [periplasm] -> 4-Dehydroxytempol 1-O-Glucuronide [cytosol] + proton [cytosol] | several | - | - | -
beta-glucuronidase reaction product export 4-Dehydroxytempol, periplasmatic | 4-Dehydroxytempol [cytosol] -> 4-Dehydroxytempol [periplasm] | several | - | - | -
4-Dehydroxytempol diffusion extracellular to periplasm | 4-Dehydroxytempol [extracellular space] <-> 4-Dehydroxytempol [periplasm] | several | - | - | -
4-OH-midazolam-glucuronide diffusion extracellular to periplasm | 4-OH-midazolam-glucuronide [extracellular space] <-> 4-OH-midazolam-glucuronide [periplasm] | several | - | - | -
Glucuronate transport in via proton symport 4-OH-midazolam-glucuronide, periplasmatic | 4-OH-midazolam-glucuronide [periplasm] + proton [periplasm] -> 4-OH-midazolam-glucuronide [cytosol] + proton [cytosol] | several | - | - | -
(4-hydroxyphenyl)acetaldehyde diffusion extracellular to periplasm | (4-hydroxyphenyl)acetaldehyde [extracellular space] <-> (4-hydroxyphenyl)acetaldehyde [periplasm] | several | - | - | -
(4-hydroxyphenyl)acetaldehyde transport in via proton symport reversible, periplasmatic | (4-hydroxyphenyl)acetaldehyde [periplasm] + proton [periplasm] <-> (4-hydroxyphenyl)acetaldehyde [cytosol] + proton [cytosol] | several | - | - | -
beta-glucuronidase reaction product export 4-OH-midazolam, periplasmatic | 4-OH-midazolam [cytosol] -> 4-OH-midazolam [periplasm] | several | - | - | -
4-OH-midazolam diffusion extracellular to periplasm | 4-OH-midazolam [extracellular space] <-> 4-OH-midazolam [periplasm] | several | - | - | -
4-Hydroxydiclofenac Glucuronide diffusion extracellular to periplasm | 4-Hydroxydiclofenac Glucuronide [extracellular space] <-> 4-Hydroxydiclofenac Glucuronide [periplasm] | several | - | - | -
Glucuronate transport in via proton symport 4-Hydroxydiclofenac Glucuronide, periplasmatic | 4-Hydroxydiclofenac Glucuronide [periplasm] + proton [periplasm] -> 4-Hydroxydiclofenac Glucuronide [cytosol] + proton [cytosol] | several | - | - | -
beta-glucuronidase reaction product export 4-Hydroxydiclofenac, periplasmatic | 4-Hydroxydiclofenac [cytosol] -> 4-Hydroxydiclofenac [periplasm] | several | - | - | -
4-Hydroxydiclofenac diffusion extracellular to periplasm | 4-Hydroxydiclofenac [extracellular space] <-> 4-Hydroxydiclofenac [periplasm] | several | - | - | -
4-Hydroxybenzyl Ketoprofen Glucuronide diffusion extracellular to periplasm | 4-Hydroxybenzyl Ketoprofen Glucuronide [extracellular space] <-> 4-Hydroxybenzyl Ketoprofen Glucuronide [periplasm] | several | - | - | -
Glucuronate transport in via proton symport 4-Hydroxybenzyl Ketoprofen Glucuronide, periplasmatic | 4-Hydroxybenzyl Ketoprofen Glucuronide [periplasm] + proton [periplasm] -> 4-Hydroxybenzyl Ketoprofen Glucuronide [cytosol] + proton [cytosol] | several | - | - | -
beta-glucuronidase reaction product export 4-Hydroxybenzyl Ketoprofen, periplasmatic | 4-Hydroxybenzyl Ketoprofen [cytosol] -> 4-Hydroxybenzyl Ketoprofen [periplasm] | several | - | - | -
4-Hydroxybenzyl Ketoprofen diffusion extracellular to periplasm | 4-Hydroxybenzyl Ketoprofen [extracellular space] <-> 4-Hydroxybenzyl Ketoprofen [periplasm] | several | - | - | -
4-Hydroxy Levamisole Glucuronide diffusion extracellular to periplasm | 4-Hydroxy Levamisole Glucuronide [extracellular space] <-> 4-Hydroxy Levamisole Glucuronide [periplasm] | several | - | - | -
Glucuronate transport in via proton symport 4-Hydroxy Levamisole Glucuronide, periplasmatic | 4-Hydroxy Levamisole Glucuronide [periplasm] + proton [periplasm] -> 4-Hydroxy Levamisole Glucuronide [cytosol] + proton [cytosol] | several | - | - | -
beta-glucuronidase reaction product export 4-Hydroxy Levamisole (M1), periplasmatic | 4-Hydroxy Levamisole (M1) [cytosol] -> 4-Hydroxy Levamisole (M1) [periplasm] | several | - | - | -
4-Hydroxy Levamisole (M1) diffusion extracellular to periplasm | 4-Hydroxy Levamisole (M1) [extracellular space] <-> 4-Hydroxy Levamisole (M1) [periplasm] | several | - | - | -
4-Hydroxymethamphetamine Glucuronide diffusion extracellular to periplasm | 4-Hydroxymethamphetamine Glucuronide [extracellular space] <-> 4-Hydroxymethamphetamine Glucuronide [periplasm] | several | - | - | -
Glucuronate transport in via proton symport 4-Hydroxymethamphetamine Glucuronide, periplasmatic | 4-Hydroxymethamphetamine Glucuronide [periplasm] + proton [periplasm] -> 4-Hydroxymethamphetamine Glucuronide [cytosol] + proton [cytosol] | several | - | - | -
beta-glucuronidase reaction product export 4-Hydroxymethamphetamine, periplasmatic | 4-Hydroxymethamphetamine [cytosol] -> 4-Hydroxymethamphetamine [periplasm] | several | - | - | -
4-Hydroxymethamphetamine diffusion extracellular to periplasm | 4-Hydroxymethamphetamine [extracellular space] <-> 4-Hydroxymethamphetamine [periplasm] | several | - | - | -
4-Hydroxypropranolol Glucuronide diffusion extracellular to periplasm | 4-Hydroxypropranolol Glucuronide [extracellular space] <-> 4-Hydroxypropranolol Glucuronide [periplasm] | several | - | - | -
Glucuronate transport in via proton symport 4-Hydroxypropranolol Glucuronide, periplasmatic | 4-Hydroxypropranolol Glucuronide [periplasm] + proton [periplasm] -> 4-Hydroxypropranolol Glucuronide [cytosol] + proton [cytosol] | several | - | - | -
beta-glucuronidase reaction product export 4-Hydroxypropanolol, periplasmatic | 4-Hydroxypropanolol [cytosol] -> 4-Hydroxypropanolol [periplasm] | several | - | - | -
4-Hydroxypropanolol diffusion extracellular to periplasm | 4-Hydroxypropanolol [extracellular space] <-> 4-Hydroxypropanolol [periplasm] | several | - | - | -
4-Hydroxy Triazolam Glucuronide diffusion extracellular to periplasm | 4-Hydroxy Triazolam Glucuronide [extracellular space] <-> 4-Hydroxy Triazolam Glucuronide [periplasm] | several | - | - | -
Glucuronate transport in via proton symport 4-Hydroxy Triazolam Glucuronide, periplasmatic | 4-Hydroxy Triazolam Glucuronide [periplasm] + proton [periplasm] -> 4-Hydroxy Triazolam Glucuronide [cytosol] + proton [cytosol] | several | - | - | -
beta-glucuronidase reaction product export 4-Hydroxytriazolam, periplasmatic | 4-Hydroxytriazolam [cytosol] -> 4-Hydroxytriazolam [periplasm] | several | - | - | -
4-Hydroxytriazolam diffusion extracellular to periplasm | 4-Hydroxytriazolam [extracellular space] <-> 4-Hydroxytriazolam [periplasm] | several | - | - | -
4-Hydroxyvoriconazole Glucuronide diffusion extracellular to periplasm | 4-Hydroxyvoriconazole Glucuronide [extracellular space] <-> 4-Hydroxyvoriconazole Glucuronide [periplasm] | several | - | - | -
Glucuronate transport in via proton symport 4-Hydroxyvoriconazole Glucuronide, periplasmatic | 4-Hydroxyvoriconazole Glucuronide [periplasm] + proton [periplasm] -> 4-Hydroxyvoriconazole Glucuronide [cytosol] + proton [cytosol] | several | - | - | -
beta-glucuronidase reaction product export 4-Hydroxyvoriconazole, periplasmatic | 4-Hydroxyvoriconazole [cytosol] -> 4-Hydroxyvoriconazole [periplasm] | several | - | - | -
4-Hydroxyvoriconazole diffusion extracellular to periplasm | 4-Hydroxyvoriconazole [extracellular space] <-> 4-Hydroxyvoriconazole [periplasm] | several | - | - | -
5-aminosalicylic acid (Mesalamine) diffusion extracellular to periplasm | 5-Aminosalicylic Acid (Mesalamine) [extracellular space] <-> 5-Aminosalicylic Acid (Mesalamine) [periplasm] | several | - | - | -
5-aminosalicylic acid permease, periplasmatic | 5-Aminosalicylic Acid (Mesalamine) [periplasm] <-> 5-Aminosalicylic Acid (Mesalamine) [cytosol] | several | - | - | -
5-Fluorouracil diffusion extracellular to periplasm | 5-Fluorouracil [extracellular space] <-> 5-Fluorouracil [periplasm] | several | - | - | -
5-Fluorouracil transport via Faciliated Diffusion, periplasmatic | 5-Fluorouracil [periplasm] <-> 5-Fluorouracil [cytosol] | several | - | - | -
5-Methyltetrahydrofolate diffusion extracellular to periplasm | 5-Methyltetrahydrofolate [extracellular space] <-> 5-Methyltetrahydrofolate [periplasm] | several | - | - | -
5-hydroxy-fluvastatin-glucuronide diffusion extracellular to periplasm | 5-hydroxy-fluvastatin-glucuronide [extracellular space] <-> 5-hydroxy-fluvastatin-glucuronide [periplasm] | several | - | - | -
Glucuronate transport in via proton symport 5-hydroxy-fluvastatin-glucuronide, periplasmatic | 5-hydroxy-fluvastatin-glucuronide [periplasm] + proton [periplasm] -> 5-hydroxy-fluvastatin-glucuronide [cytosol] + proton [cytosol] | several | - | - | -
beta-glucuronidase reaction product export 5-hydroxy-fluvastatin, periplasmatic | 5-hydroxy-fluvastatin [cytosol] -> 5-hydroxy-fluvastatin [periplasm] | several | - | - | -
5-hydroxy-fluvastatin diffusion extracellular to periplasm | 5-hydroxy-fluvastatin [extracellular space] <-> 5-hydroxy-fluvastatin [periplasm] | several | - | - | -
5-Hydroxy-Sulfapyridine-O-Glucuronide diffusion extracellular to periplasm | 5-Hydroxy-Sulfapyridine-O-Glucuronide [extracellular space] <-> 5-Hydroxy-Sulfapyridine-O-Glucuronide [periplasm] | several | - | - | -
Glucuronate transport in via proton symport 5-Hydroxy-Sulfapyridine-O-Glucuronide, periplasmatic | 5-Hydroxy-Sulfapyridine-O-Glucuronide [periplasm] + proton [periplasm] -> 5-Hydroxy-Sulfapyridine-O-Glucuronide [cytosol] + proton [cytosol] | several | - | - | -
beta-glucuronidase reaction product export 5-Hydroxy-Sulfapyridine, periplasmatic | 5-Hydroxy-Sulfapyridine [cytosol] -> 5-Hydroxy-Sulfapyridine [periplasm] | several | - | - | -
5-Hydroxy-Sulfapyridine diffusion extracellular to periplasm | 5-Hydroxy-Sulfapyridine [extracellular space] <-> 5-Hydroxy-Sulfapyridine [periplasm] | several | - | - | -
6-beta-OH-gliclazide-glucuronide diffusion extracellular to periplasm | 6-beta-OH-gliclazide-glucuronide [extracellular space] <-> 6-beta-OH-gliclazide-glucuronide [periplasm] | several | - | - | -
Glucuronate transport in via proton symport 6-beta-OH-gliclazide-glucuronide, periplasmatic | 6-beta-OH-gliclazide-glucuronide [periplasm] + proton [periplasm] -> 6-beta-OH-gliclazide-glucuronide [cytosol] + proton [cytosol] | several | - | - | -
beta-glucuronidase reaction product export 6-beta-OH-gliclazide, periplasmatic | 6-beta-OH-gliclazide [cytosol] -> 6-beta-OH-gliclazide [periplasm] | several | - | - | -
6-beta-OH-gliclazide diffusion extracellular to periplasm | 6-beta-OH-gliclazide [extracellular space] <-> 6-beta-OH-gliclazide [periplasm] | several | - | - | -
6-hydroxy-fluvastatin-glucuronide diffusion extracellular to periplasm | 6-hydroxy-fluvastatin-glucuronide [extracellular space] <-> 6-hydroxy-fluvastatin-glucuronide [periplasm] | several | - | - | -
Glucuronate transport in via proton symport 6-hydroxy-fluvastatin-glucuronide, periplasmatic | 6-hydroxy-fluvastatin-glucuronide [periplasm] + proton [periplasm] -> 6-hydroxy-fluvastatin-glucuronide [cytosol] + proton [cytosol] | several | - | - | -
beta-glucuronidase reaction product export 6-hydroxy-fluvastatin, periplasmatic | 6-hydroxy-fluvastatin [cytosol] -> 6-hydroxy-fluvastatin [periplasm] | several | - | - | -
6-hydroxy-fluvastatin diffusion extracellular to periplasm | 6-hydroxy-fluvastatin [extracellular space] <-> 6-hydroxy-fluvastatin [periplasm] | several | - | - | -
7-Aminoclonazepam diffusion extracellular to periplasm | 7-Aminoclonazepam [extracellular space] <-> 7-Aminoclonazepam [periplasm] | several | - | - | -
7-beta-OH-gliclazide-glucuronide diffusion extracellular to periplasm | 7-beta-OH-gliclazide-glucuronide [extracellular space] <-> 7-beta-OH-gliclazide-glucuronide [periplasm] | several | - | - | -
Glucuronate transport in via proton symport (in),7-beta-OH-gliclazide-glucuronide, periplasmatic | 7-beta-OH-gliclazide-glucuronide [periplasm] + proton [periplasm] -> 7-beta-OH-gliclazide-glucuronide [cytosol] + proton [cytosol] | several | - | - | -
beta-glucuronidase reaction product export,7-beta-OH-gliclazide, periplasmatic | 7-beta-OH-gliclazide [cytosol] -> 7-beta-OH-gliclazide [periplasm] | several | - | - | -
7-beta-OH-gliclazide diffusion extracellular to periplasm | 7-beta-OH-gliclazide [extracellular space] <-> 7-beta-OH-gliclazide [periplasm] | several | - | - | -
7-Dehydrochenodeoxycholate diffusion extracellular to periplasm | 7-Dehydrochenodeoxycholate [extracellular space] <-> 7-Dehydrochenodeoxycholate [periplasm] | several | - | - | -
3alpha,12alpha-Dihydroxy-7-oxo-5beta-cholanate diffusion extracellular to periplasm | 3alpha,12alpha-Dihydroxy-7-oxo-5beta-cholanate [extracellular space] <-> 3alpha,12alpha-Dihydroxy-7-oxo-5beta-cholanate [periplasm] | several | - | - | -
Bile acid transport, 7-Dehydrocholate, periplasmatic | 3alpha,12alpha-Dihydroxy-7-oxo-5beta-cholanate [periplasm] + proton [periplasm] <-> 3alpha,12alpha-Dihydroxy-7-oxo-5beta-cholanate [cytosol] + proton [cytosol] | several | - | - | -
7-hydroxy-Efavirenz Glucuronide diffusion extracellular to periplasm | 7-hydroxy-Efavirenz Glucuronide [extracellular space] <-> 7-hydroxy-Efavirenz Glucuronide [periplasm] | several | - | - | -
Glucuronate transport in via proton symport 7-hydroxy-Efavirenz Glucuronide, periplasmatic | 7-hydroxy-Efavirenz Glucuronide [periplasm] + proton [periplasm] -> 7-hydroxy-Efavirenz Glucuronide [cytosol] + proton [cytosol] | several | - | - | -
beta-glucuronidase reaction product export 7-hydroxy-Efavirenz, periplasmatic | 7-hydroxy-Efavirenz [cytosol] -> 7-hydroxy-Efavirenz [periplasm] | several | - | - | -
7-hydroxy-Efavirenz diffusion extracellular to periplasm | 7-hydroxy-Efavirenz [extracellular space] <-> 7-hydroxy-Efavirenz [periplasm] | several | - | - | -
8,14-Dihydroxyefavirenz Glucuronide diffusion extracellular to periplasm | 8,14-Dihydroxyefavirenz Glucuronide [extracellular space] <-> 8,14-Dihydroxyefavirenz Glucuronide [periplasm] | several | - | - | -
Glucuronate transport in via proton symport 8 14-Dihydroxyefavirenz Glucuronide, periplasmatic | 8,14-Dihydroxyefavirenz Glucuronide [periplasm] + proton [periplasm] -> 8,14-Dihydroxyefavirenz Glucuronide [cytosol] + proton [cytosol] | several | - | - | -
beta-glucuronidase reaction product export 8 14-Dihydroxyefavirenz, periplasmatic | 8,14-Dihydroxyefavirenz [cytosol] -> 8,14-Dihydroxyefavirenz [periplasm] | several | - | - | -
8,14-Dihydroxyefavirenz diffusion extracellular to periplasm | 8,14-Dihydroxyefavirenz [extracellular space] <-> 8,14-Dihydroxyefavirenz [periplasm] | several | - | - | -
8-hydroxy-Efavirenz Glucuronide diffusion extracellular to periplasm | 8-hydroxy-Efavirenz Glucuronide [extracellular space] <-> 8-hydroxy-Efavirenz Glucuronide [periplasm] | several | - | - | -
Glucuronate transport in via proton symport 8-hydroxy-Efavirenz Glucuronide, periplasmatic | 8-hydroxy-Efavirenz Glucuronide [periplasm] + proton [periplasm] -> 8-hydroxy-Efavirenz Glucuronide [cytosol] + proton [cytosol] | several | - | - | -
beta-glucuronidase reaction product export 8-hydroxy-Efavirenz, periplasmatic | 8-hydroxy-Efavirenz [cytosol] -> 8-hydroxy-Efavirenz [periplasm] | several | - | - | -
8-hydroxy-Efavirenz diffusion extracellular to periplasm | 8-hydroxy-Efavirenz [extracellular space] <-> 8-hydroxy-Efavirenz [periplasm] | several | - | - | -
N-Acetyl-5-Aminosalicylic Acid permease, periplasmatic | N-Acetyl-5-Aminosalicylic Acid [cytosol] <-> N-Acetyl-5-Aminosalicylic Acid [periplasm] | several | - | - | -
N-Acetyl-5-Aminosalicylic Acid diffusion extracellular to periplasm | N-Acetyl-5-Aminosalicylic Acid [extracellular space] <-> N-Acetyl-5-Aminosalicylic Acid [periplasm] | several | - | - | -
acetaldehyde diffusion extracellular to periplasm | Acetaldehyde [extracellular space] <-> Acetaldehyde [periplasm] | several | - | - | -
Acetaldehyde Reversible Transport, periplasmatic | Acetaldehyde [periplasm] <-> Acetaldehyde [cytosol] | several | - | - | -
N-acetyl-D-glucosamine diffusion extracellular to periplasm | N-acetyl-D-glucosamine [extracellular space] <-> N-acetyl-D-glucosamine [periplasm] | several | - | - | -
N-Acetyl-D-glucosamine transport via PEP:Pyr PTS, periplasmatic | N-acetyl-D-glucosamine [periplasm] + Phosphoenolpyruvate [cytosol] -> N-acetyl-D-glucosamine 6-phosphate(2-) [cytosol] + Pyruvate [cytosol] | several | - | - | -
N-Acetylisoniazid permease, periplasmatic | N-Acetylisoniazid [cytosol] <-> N-Acetylisoniazid [periplasm] | several | - | - | -
N-Acetylisoniazid diffusion extracellular to periplasm | N-Acetylisoniazid [extracellular space] <-> N-Acetylisoniazid [periplasm] | several | - | - | -
Acetaminophen glucuronide diffusion extracellular to periplasm | Acetaminophen glucuronide [extracellular space] <-> Acetaminophen glucuronide [periplasm] | several | - | - | -
Glucuronate transport in via proton symport Acetaminophen glucuronide, periplasmatic | Acetaminophen glucuronide [periplasm] + proton [periplasm] -> Acetaminophen glucuronide [cytosol] + proton [cytosol] | several | - | - | -
Acetaminophen Glucuronide diffusion extracellular to periplasm | Acetaminophen Glucuronide [extracellular space] <-> Acetaminophen Glucuronide [periplasm] | several | - | - | -
Glucuronate transport in via proton symport Acetaminophen Glucuronide, periplasmatic | Acetaminophen Glucuronide [periplasm] + proton [periplasm] -> Acetaminophen Glucuronide [cytosol] + proton [cytosol] | several | - | - | -
beta-glucuronidase reaction product export Acetaminophen, periplasmatic | acetaminophen/ paracetamol [cytosol] -> acetaminophen/ paracetamol [periplasm] | several | - | - | -
acetaminophen/ paracetamol diffusion extracellular to periplasm | acetaminophen/ paracetamol [extracellular space] <-> acetaminophen/ paracetamol [periplasm] | several | - | - | -
Acetyl 4-Aminobenzoylglycine Glucuronide diffusion extracellular to periplasm | Acetyl 4-Aminobenzoylglycine Glucuronide [extracellular space] <-> Acetyl 4-Aminobenzoylglycine Glucuronide [periplasm] | several | - | - | -
Glucuronate transport in via proton symport Acetyl 4-Aminobenzoylglycine Glucuronide, periplasmatic | Acetyl 4-Aminobenzoylglycine Glucuronide [periplasm] + proton [periplasm] -> Acetyl 4-Aminobenzoylglycine Glucuronide [cytosol] + proton [cytosol] | several | - | - | -
beta-glucuronidase reaction product export Acetyl 4-Aminobenzoylglycine, periplasmatic | Acetyl 4-Aminobenzoylglycine [cytosol] -> Acetyl 4-Aminobenzoylglycine [periplasm] | several | - | - | -
Acetyl 4-Aminobenzoylglycine diffusion extracellular to periplasm | Acetyl 4-Aminobenzoylglycine [extracellular space] <-> Acetyl 4-Aminobenzoylglycine [periplasm] | several | - | - | -
acetate diffusion extracellular to periplasm | Acetate [extracellular space] <-> Acetate [periplasm] | several | - | - | -
acetate transporter, periplasmatic | Acetate [periplasm] <-> Acetate [cytosol] | several | - | - | -
Adenosine diffusion extracellular to periplasm | Adenosine [extracellular space] <-> Adenosine [periplasm] | several | - | - | -
Adenosine Transport Cnt3, periplasmatic | Adenosine [periplasm] + proton [periplasm] <-> Adenosine [cytosol] + proton [cytosol] | several | - | - | -
Adenosylcobalamin diffusion extracellular to periplasm | Adenosylcobalamin [extracellular space] <-> Adenosylcobalamin [periplasm] | several | - | - | -
Adenosylcobalamin transport via ABC system, periplasmatic | Adenosylcobalamin [periplasm] + ATP [cytosol] + Water [cytosol] -> Adenosylcobalamin [cytosol] + ADP [cytosol] + proton [cytosol] + hydrogenphosphate [cytosol] | several | - | - | -
Release of B12 by SIMPle Diffusion, periplasmatic | Adenosylcobalamin [cytosol] -> Adenosylcobalamin [periplasm] | several | - | - | -